A KEGG organism pathway
Organism: Xanthomonas campestris pv. campestris 8004 (Prokaryotes > Bacteria > other Gammaproteobacteria > Xanthomonas)
The steps and any description are KEGG's general ones. This genome's genes are matched to them by orthology.

Reaction sequence 1
1) Palmitoyl-CoA => trans-Hexadec-2-enoyl-CoA. Palmitoyl-CoA + FAD <=> trans-Hexadec-2-enoyl-CoA + FADH2 (R01279, EC 1.3.99.-). Catalysed by acyl-CoA dehydrogenase: XC_1238.
2) trans-Hexadec-2-enoyl-CoA <=> (S)-3-Hydroxyhexadecanoyl-CoA. (S)-3-Hydroxyhexadecanoyl-CoA <=> trans-Hexadec-2-enoyl-CoA + H2O (R04738, EC 4.2.1.17). Catalysed by 3-hydroxyacyl-CoA dehydrogenase / enoyl-CoA hydratase / 3-hydroxybutyryl-CoA epimerase: XC_2975.
3) (S)-3-Hydroxyhexadecanoyl-CoA <=> 3-Oxopalmitoyl-CoA. (S)-3-Hydroxyhexadecanoyl-CoA + NAD+ <=> 3-Oxopalmitoyl-CoA + NADH + H+ (R04737, EC 1.1.1.35). Catalysed by 3-hydroxyacyl-CoA dehydrogenase / enoyl-CoA hydratase / 3-hydroxybutyryl-CoA epimerase: XC_2975; 3-hydroxyacyl-CoA dehydrogenase: XC_2205.
4) 3-Oxopalmitoyl-CoA <=> Tetradecanoyl-CoA + Acetyl-CoA. Tetradecanoyl-CoA + Acetyl-CoA <=> CoA + 3-Oxopalmitoyl-CoA (R03991, EC 2.3.1.16). Catalysed by acetyl-CoA acyltransferase: XC_2206.
5) Tetradecanoyl-CoA => trans-Tetradec-2-enoyl-CoA. Tetradecanoyl-CoA + FAD <=> trans-Tetradec-2-enoyl-CoA + FADH2 (R03990, EC 1.3.99.-). Catalysed by acyl-CoA dehydrogenase: XC_1238.
6) trans-Tetradec-2-enoyl-CoA <=> (S)-3-Hydroxytetradecanoyl-CoA. (S)-3-Hydroxytetradecanoyl-CoA <=> trans-Tetradec-2-enoyl-CoA + H2O (R04740, EC 4.2.1.17). Catalysed by 3-hydroxyacyl-CoA dehydrogenase / enoyl-CoA hydratase / 3-hydroxybutyryl-CoA epimerase: XC_2975.
7) (S)-3-Hydroxytetradecanoyl-CoA <=> 3-Oxotetradecanoyl-CoA. (S)-3-Hydroxytetradecanoyl-CoA + NAD+ <=> 3-Oxotetradecanoyl-CoA + NADH (R04739, EC 1.1.1.35). Catalysed by 3-hydroxyacyl-CoA dehydrogenase / enoyl-CoA hydratase / 3-hydroxybutyryl-CoA epimerase: XC_2975; 3-hydroxyacyl-CoA dehydrogenase: XC_2205.
8) 3-Oxotetradecanoyl-CoA <=> Lauroyl-CoA + Acetyl-CoA. Lauroyl-CoA + Acetyl-CoA <=> CoA + 3-Oxotetradecanoyl-CoA (R03858, EC 2.3.1.16). Catalysed by acetyl-CoA acyltransferase: XC_2206.
9) Lauroyl-CoA => 2-trans-Dodecenoyl-CoA. Lauroyl-CoA + FAD <=> 2-trans-Dodecenoyl-CoA + FADH2 (R03857, EC 1.3.99.-). Catalysed by acyl-CoA dehydrogenase: XC_1238.
10) 2-trans-Dodecenoyl-CoA <=> (S)-3-Hydroxydodecanoyl-CoA. (S)-3-Hydroxydodecanoyl-CoA <=> 2-trans-Dodecenoyl-CoA + H2O (R04170, EC 4.2.1.17). Catalysed by 3-hydroxyacyl-CoA dehydrogenase / enoyl-CoA hydratase / 3-hydroxybutyryl-CoA epimerase: XC_2975.
11) (S)-3-Hydroxydodecanoyl-CoA <=> 3-Oxododecanoyl-CoA. (S)-3-Hydroxydodecanoyl-CoA + NAD+ <=> 3-Oxododecanoyl-CoA + NADH + H+ (R04741, EC 1.1.1.35). Catalysed by 3-hydroxyacyl-CoA dehydrogenase / enoyl-CoA hydratase / 3-hydroxybutyryl-CoA epimerase: XC_2975; 3-hydroxyacyl-CoA dehydrogenase: XC_2205.
12) 3-Oxododecanoyl-CoA <=> Decanoyl-CoA + Acetyl-CoA. Decanoyl-CoA + Acetyl-CoA <=> CoA + 3-Oxododecanoyl-CoA (R04742, EC 2.3.1.16). Catalysed by acetyl-CoA acyltransferase: XC_2206.
13) Decanoyl-CoA => trans-Dec-2-enoyl-CoA. Decanoyl-CoA + FAD <=> trans-Dec-2-enoyl-CoA + FADH2 (R04754, EC 1.3.99.-). Catalysed by acyl-CoA dehydrogenase: XC_1238.
14) trans-Dec-2-enoyl-CoA <=> (S)-Hydroxydecanoyl-CoA. (S)-Hydroxydecanoyl-CoA <=> trans-Dec-2-enoyl-CoA + H2O (R04744, EC 4.2.1.17). Catalysed by 3-hydroxyacyl-CoA dehydrogenase / enoyl-CoA hydratase / 3-hydroxybutyryl-CoA epimerase: XC_2975.
15) (S)-Hydroxydecanoyl-CoA <=> 3-Oxodecanoyl-CoA. (S)-Hydroxydecanoyl-CoA + NAD+ <=> 3-Oxodecanoyl-CoA + NADH + H+ (R04743, EC 1.1.1.35). Catalysed by 3-hydroxyacyl-CoA dehydrogenase: XC_2205.
16) 3-Oxodecanoyl-CoA <=> Octanoyl-CoA + Acetyl-CoA. Octanoyl-CoA + Acetyl-CoA <=> CoA + 3-Oxodecanoyl-CoA (R03778, EC 2.3.1.16). Catalysed by acetyl-CoA acyltransferase: XC_2206.
17) Octanoyl-CoA => trans-Oct-2-enoyl-CoA. Octanoyl-CoA + FAD <=> trans-Oct-2-enoyl-CoA + FADH2 (R03777, EC 1.3.99.-). Catalysed by acyl-CoA dehydrogenase: XC_1238.
18) trans-Oct-2-enoyl-CoA <=> (S)-3-Hydroxyoctanoyl-CoA. (S)-3-Hydroxyoctanoyl-CoA <=> trans-Oct-2-enoyl-CoA + H2O (R04746, EC 4.2.1.17). Catalysed by 3-hydroxyacyl-CoA dehydrogenase / enoyl-CoA hydratase / 3-hydroxybutyryl-CoA epimerase: XC_2975.
19) (S)-3-Hydroxyoctanoyl-CoA <=> 3-Oxooctanoyl-CoA. (S)-3-Hydroxyoctanoyl-CoA + NAD+ <=> 3-Oxooctanoyl-CoA + NADH + H+ (R04745, EC 1.1.1.35). Catalysed by 3-hydroxyacyl-CoA dehydrogenase / enoyl-CoA hydratase / 3-hydroxybutyryl-CoA epimerase: XC_2975; 3-hydroxyacyl-CoA dehydrogenase: XC_2205.
20) 3-Oxooctanoyl-CoA <=> Hexanoyl-CoA + Acetyl-CoA. Hexanoyl-CoA + Acetyl-CoA <=> CoA + 3-Oxooctanoyl-CoA (R04747, EC 2.3.1.16). Catalysed by acetyl-CoA acyltransferase: XC_2206.
21) Hexanoyl-CoA => trans-Hex-2-enoyl-CoA. Hexanoyl-CoA + FAD <=> trans-Hex-2-enoyl-CoA + FADH2 (R04751, EC 1.3.99.-). Catalysed by acyl-CoA dehydrogenase: XC_1238.
22) trans-Hex-2-enoyl-CoA <=> (S)-Hydroxyhexanoyl-CoA. (S)-Hydroxyhexanoyl-CoA <=> trans-Hex-2-enoyl-CoA + H2O (R04749, EC 4.2.1.17). Catalysed by 3-hydroxyacyl-CoA dehydrogenase / enoyl-CoA hydratase / 3-hydroxybutyryl-CoA epimerase: XC_2975.
23) (S)-Hydroxyhexanoyl-CoA <=> 3-Oxohexanoyl-CoA. (S)-Hydroxyhexanoyl-CoA + NAD+ <=> 3-Oxohexanoyl-CoA + NADH + H+ (R04748, EC 1.1.1.35). Catalysed by 3-hydroxyacyl-CoA dehydrogenase / enoyl-CoA hydratase / 3-hydroxybutyryl-CoA epimerase: XC_2975; 3-hydroxyacyl-CoA dehydrogenase: XC_2205.
24) 3-Oxohexanoyl-CoA <=> Butanoyl-CoA + Acetyl-CoA. Acetyl-CoA + Butanoyl-CoA <=> CoA + 3-Oxohexanoyl-CoA (R01177, EC 2.3.1.16, 2.3.1.9). Catalysed by acetyl-CoA C-acetyltransferase: XC_2943, XC_0204; acetyl-CoA acyltransferase: XC_2206.
25) Butanoyl-CoA => Crotonoyl-CoA. Butanoyl-CoA + FAD <=> FADH2 + Crotonoyl-CoA (R01175, EC 1.3.99.-). Catalysed by acyl-CoA dehydrogenase: XC_1238.
26) Crotonoyl-CoA <=> (S)-3-Hydroxybutanoyl-CoA. (S)-3-Hydroxybutanoyl-CoA <=> Crotonoyl-CoA + H2O (R03026, EC 4.2.1.17). Catalysed by 3-hydroxyacyl-CoA dehydrogenase / enoyl-CoA hydratase / 3-hydroxybutyryl-CoA epimerase: XC_2975.
27) (S)-3-Hydroxybutanoyl-CoA <=> Acetoacetyl-CoA. (S)-3-Hydroxybutanoyl-CoA + NAD+ <=> Acetoacetyl-CoA + NADH + H+ (R01975, EC 1.1.1.35). Catalysed by 3-hydroxyacyl-CoA dehydrogenase / enoyl-CoA hydratase / 3-hydroxybutyryl-CoA epimerase: XC_2975; 3-hydroxyacyl-CoA dehydrogenase: XC_2205.
28) Acetoacetyl-CoA <=> Acetyl-CoA. 2 Acetyl-CoA <=> CoA + Acetoacetyl-CoA (R00238, EC 2.3.1.16, 2.3.1.9). Catalysed by acetyl-CoA C-acetyltransferase: XC_2943, XC_0204; acetyl-CoA acyltransferase: XC_2206.

Further reactions
* Hexadecanoic acid <=> Palmitoyl-CoA. ATP + Hexadecanoic acid + CoA <=> AMP + Palmitoyl-CoA + Diphosphate (R01280, EC 6.2.1.3). Catalysed by long-chain-fatty-acid---CoA ligase: XC_2331.
* (S)-3-Hydroxybutanoyl-CoA <=> (R)-3-Hydroxybutanoyl-CoA (R03276, EC 5.1.2.3). Catalysed by 3-hydroxyacyl-CoA dehydrogenase / enoyl-CoA hydratase / 3-hydroxybutyryl-CoA epimerase: XC_2975.
* Glutaryl-CoA => Crotonoyl-CoA. Glutaryl-CoA + FAD <=> FADH2 + Crotonoyl-CoA + CO2 (R02487, EC 1.3.8.6). Catalysed by glutaryl-CoA dehydrogenase: XC_2809.
* Primary alcohol <=> Aldehyde. Primary alcohol + NAD+ <=> Aldehyde + NADH + H+ (R00623, EC 1.1.1.1). Catalysed by S-(hydroxymethyl)glutathione dehydrogenase / alcohol dehydrogenase: XC_0775, XC_0686.
* Aldehyde <=> Fatty acid. Aldehyde + NAD+ + H2O <=> Fatty acid + NADH + H+ (R00631, EC 1.2.1.3). Catalysed by aldehyde dehydrogenase (NAD+): XC_3421.

The pathway described above: Fatty acid degradation - Xanthomonas campestris pv. campestris 8004
KEGG pathway xcb00071
Class: Metabolism > Lipid metabolism

Modules complete in this genome
* beta-Oxidation, acyl-CoA synthesis (M00086)
* beta-Oxidation (M00087)
